# Streptomycin biosynthesis - Corynebacterium diphtheriae C7 (beta)
KEGG pathway cds00521
Organism: Corynebacterium diphtheriae C7 (beta) (Prokaryotes > Bacteria > Actinomycetota > Corynebacterium)
Projected from a reference pathway through KEGG orthologs, so not all of it need apply to this organism.
Class: Metabolism > Biosynthesis of other secondary metabolites

Streptomycin is an aminocyclitol-aminoglycoside antibiotic produced by Streptomyces griseus. Streptomycin consists of aminocyclitol (streptidine), 6-deoxyhexose (streptose), and N-methyl-L-glucosamine moieties, which are formed by independent biosynthetic pathways. All of the moieties are derived from D-glucose. The streptidine moiety is synthesized via myo-inositol, which is then oxidized at C-1 and transaminated to give scyllo-inosamine. After phosphorylation, the compound is transamidinated by arginine. The same procedure is repeated at the C-3 position. The streptose moiety is made from D-glucose via a dTDP-glucose pathway. The exact biosynthetic route for the N-methyl-L-glucosamine moiety is unknown, though the biosynthetic gene cluster have been proposed.

[dTDP-L-Rha biosynthesis, Glc-1P => dTDP-L-Rha (module M00793, complete in this genome)]
Step 1: D-Glucose 1-phosphate => dTDP-glucose. dTTP + D-Glucose 1-phosphate <=> Diphosphate + dTDP-glucose (R02328, EC 2.7.7.24). Catalysed by glucose-1-phosphate thymidylyltransferase: rmlA (CDC7B_0307).
Step 2: dTDP-glucose => dTDP-4-oxo-6-deoxy-D-glucose. dTDP-glucose <=> dTDP-4-oxo-6-deoxy-D-glucose + H2O (R06513, EC 4.2.1.46). Catalysed by dTDP-glucose 4,6-dehydratase: rmlB (CDC7B_0309).
Step 3: dTDP-4-oxo-6-deoxy-D-glucose <=> dTDP-4-dehydro-beta-L-rhamnose (R06514, EC 5.1.3.13). Catalysed by dTDP-4-dehydrorhamnose 3,5-epimerase: rmlD (CDC7B_0308).
Step 4: dTDP-4-dehydro-beta-L-rhamnose => dTDP-L-rhamnose. dTDP-L-rhamnose + NADP+ <=> dTDP-4-dehydro-beta-L-rhamnose + NADPH + H+ (R02777, EC 1.1.1.133). Catalysed by dTDP-4-dehydrorhamnose reductase: rmlD.

[Further reactions]
- D-Glucose 1-phosphate <=> D-Glucose 6-phosphate (R08639, EC 5.4.2.2). Catalysed by phosphoglucomutase: pgm (CDC7B_1842).
- D-Glucose 6-phosphate <=> 1D-myo-Inositol 3-phosphate (R07324, EC 5.5.1.4). Catalysed by myo-inositol-1-phosphate synthase: CDC7B_0077.
- 1D-myo-Inositol 3-phosphate => myo-Inositol. 1D-myo-Inositol 3-phosphate + H2O <=> myo-Inositol + Orthophosphate (R01187, EC 3.1.3.25). Catalysed by myo-inositol-1(or 4)-monophosphatase: suhB (CDC7B_1407), impA (CDC7B_1557).
- D-Glucose => D-Glucose 6-phosphate. ATP + D-Glucose <=> ADP + D-Glucose 6-phosphate (R00299, EC 2.7.1.2). Catalysed by glucokinase: CDC7B_0474, glk (CDC7B_1617).

[Compounds on the reference map, across all species]
D-Glucose; D-Glucose 6-phosphate; D-Glucose 1-phosphate; myo-Inositol; Streptomycin; dTDP-4-dehydro-beta-L-rhamnose; 2,4,6/3,5-Pentahydroxycyclohexanone; dTDP-glucose; Streptidine 6-phosphate; Streptomycin 6-phosphate; 1-Amino-1-deoxy-scyllo-inositol; Dihydrostreptomycin 6-phosphate; 1-Amino-1-deoxy-scyllo-inositol 4-phosphate; 1-Guanidino-1-deoxy-scyllo-inositol 4-phosphate; 1D-1-Guanidino-3-amino-1,3-dideoxy-scyllo-inositol; dTDP-L-rhamnose; dTDP-L-dihydrostreptose; 1D-myo-Inositol 3-phosphate; 1-Guanidino-1-deoxy-scyllo-inositol; 1D-1-Guanidino-1-deoxy-3-dehydro-scyllo-inositol; O-(1->4)-alpha-L-Dihydrostreptosyl-streptidine 6-phosphate; NDP-N-methyl-L-glucosamine; N1-Amidinostreptamine 6-phosphate; dTDP-4-oxo-6-deoxy-D-glucose

[Modules complete in this genome]
- dTDP-L-Rha biosynthesis, Glc-1P => dTDP-L-Rha (M00793)
